One subsystem of EMBL GEMs Atopobium rimae ATCC 49626, a genome-scale metabolic model of Atopobium rimae ATCC 49626: 28 reactions and 7 genes.
The model file names no subsystems; reactions are grouped by the subsystem or pathway that their identifiers have in BiGG, VMH, KEGG or MetaCyc, so a group may be only a fragment of its pathway.

reaction | equation | compartment | EC | gene rule | PMID
Acetaldehyde reversible transport | Acetaldehyde [extracellular space] <=> Acetaldehyde [cytosol] | several | - | none (spontaneous) | -
N-acetylneuraminate proton symport | N-Acetylneuraminate [extracellular space] + H+ [extracellular space] => N-Acetylneuraminate [cytosol] + H+ [cytosol] | several | - | - | -
Acetate reversible transport via proton symport | Acetate [extracellular space] + H+ [extracellular space] <=> Acetate [cytosol] + H+ [cytosol] | several | - | - | -
D arabinose reversible transport | D Arabinose [extracellular space] <=> D Arabinose [cytosol] | several | - | - | -
Benzoate transport (diffusion) | Benzoate [extracellular space] <=> Benzoate [cytosol] | several | - | none (spontaneous) | -
CO2 transporter via diffusion | CO2 [extracellular space] <=> CO2 [cytosol] | several | - | none (spontaneous) | -
M-diaminopimelic acid ABC transport | ATP [cytosol] + H2O [cytosol] + Meso-2,6-Diaminoheptanedioate [extracellular space] => Meso-2,6-Diaminoheptanedioate [cytosol] + ADP [cytosol] + H+ [cytosol] + Phosphate [cytosol] | several | - | - | -
Deoxyribose transport via ABC system | ATP [cytosol] + H2O [cytosol] + Deoxyribose [extracellular space] => ADP [cytosol] + H+ [cytosol] + Phosphate [cytosol] + Deoxyribose [cytosol] | several | - | - | -
Ethanolamine transport via diffusion  extracellular | Ethanolamine [extracellular space] <=> Ethanolamine [cytosol] | several | - | - | -
Fumarate transport via proton symport (3 H) | Fumarate [extracellular space] + 3 H+ [extracellular space] => Fumarate [cytosol] + 3 H+ [cytosol] | several | - | dcuC [WP_003148645_1] | -
Glyceraldehyde facilitated diffusion | D-Glyceraldehyde [extracellular space] <=> D-Glyceraldehyde [cytosol] | several | - | - | -
Guanine reversible transport via proton symport | Guanine [extracellular space] + H+ [extracellular space] => Guanine [cytosol] + H+ [cytosol] | several | - | ATORI0001_RS06360 [WP_003150150_1] or ATORI0001_RS06370 [WP_003150167_1] | -
H2O transport via diffusion | H2O [extracellular space] <=> H2O [cytosol] | several | - | none (spontaneous) | -
H2St | Hydrogen sulfide [extracellular space] <=> Hydrogen sulfide [cytosol] | several | - | none (spontaneous) | -
Hypoxanthine reversible transport via proton symport | H+ [extracellular space] + Hypoxanthine [extracellular space] => H+ [cytosol] + Hypoxanthine [cytosol] | several | - | ATORI0001_RS06360 [WP_003150150_1] or ATORI0001_RS06370 [WP_003150167_1] | -
Maltopentaose transport via ABC system | ATP [cytosol] + H2O [cytosol] + Maltopentaose [extracellular space] => ADP [cytosol] + H+ [cytosol] + Maltopentaose [cytosol] + Phosphate [cytosol] | several | - | - | -
L methionine reversible transport via proton symport | H+ [extracellular space] + L-Methionine [extracellular space] <=> H+ [cytosol] + L-Methionine [cytosol] | several | - | - | -
Sodium proton antiporter  HNA is 11 | Sodium [cytosol] + H+ [extracellular space] => H+ [cytosol] + Sodium [extracellular space] | several | - | ATORI0001_RS05985 [WP_003150098_1] or nhaA [WP_003150243_1] | -
Nicotinamide acid uptake | Nicotinamide [extracellular space] => Nicotinamide [cytosol] | several | - | - | -
Ammonia reversible transport | Ammonium [extracellular space] <=> Ammonium [cytosol] | several | - | none (spontaneous) | -
O2 transport  diffusion | O2 [extracellular space] <=> O2 [cytosol] | several | - | none (spontaneous) | -
Phosphate reversible transport via symport | H+ [extracellular space] + Phosphate [extracellular space] <=> H+ [cytosol] + Phosphate [cytosol] | several | - | ATORI0001_RS00845 [WP_003148258_1] | -
Pantothenate reversible transport via proton symport | H+ [extracellular space] + (R)-Pantothenate [extracellular space] <=> H+ [cytosol] + (R)-Pantothenate [cytosol] | several | - | - | -
Pantothenate sodium symporter | Sodium [extracellular space] + (R)-Pantothenate [extracellular space] <=> Sodium [cytosol] + (R)-Pantothenate [cytosol] | several | - | - | -
Putrescine transport in via proton symport, reversible | H+ [extracellular space] + Putrescine [extracellular space] => H+ [cytosol] + Putrescine [cytosol] | several | - | - | -
Spermidine transport out via proton antiport | Spermidine [cytosol] + H+ [extracellular space] => H+ [cytosol] + Spermidine [extracellular space] | several | - | - | -
Uridine transport in via sodium symport | Sodium [extracellular space] + Uridine [extracellular space] => Sodium [cytosol] + Uridine [cytosol] | several | - | - | -
Xanthine reversible transport | Xanthine [extracellular space] <=> Xanthine [cytosol] | several | - | ATORI0001_RS06345 [WP_003150428_1] | -

Subsystem: Transport, extracellular